# Biosynthesis of nucleotide sugars - Serratia sp. JSRIV001
KEGG pathway serv01250
Organism: Serratia sp. JSRIV001 (Prokaryotes > Bacteria > Enterobacteria > Serratia)
Genes are placed on KEGG's reference pathway by orthology. The organism may not use every step.
Only part of this genome's gene assignments is listed here.
Class: Pathway map

## ADP-LDmanHep biosynthesis, sedoheptulose-7P => ADP-LDmanHep (module M00064, complete in this genome)
(1) Sedoheptulose 7-phosphate <=> D-glycero-beta-D-manno-Heptose 7-phosphate (R05645, EC 5.3.1.28). Catalysed by D-sedoheptulose 7-phosphate isomerase: lpcA (KGP17_05250).
(2) D-glycero-beta-D-manno-Heptose 7-phosphate => D-glycero-beta-D-manno-Heptose 1,7-bisphosphate. ATP + D-glycero-beta-D-manno-Heptose 7-phosphate <=> ADP + D-glycero-beta-D-manno-Heptose 1,7-bisphosphate (R05646, EC 2.7.1.167). Catalysed by D-beta-D-heptose 7-phosphate kinase / D-beta-D-heptose 1-phosphate adenosyltransferase: hldE (KGP17_23680).
(3) D-glycero-beta-D-manno-Heptose 1,7-bisphosphate => D-glycero-beta-D-manno-Heptose 1-phosphate. D-glycero-beta-D-manno-Heptose 1,7-bisphosphate + H2O <=> D-glycero-beta-D-manno-Heptose 1-phosphate + Orthophosphate (R05647, EC 3.1.3.82). Catalysed by D-glycero-D-manno-heptose 1,7-bisphosphate phosphatase: gmhB (KGP17_20915).
(4) D-glycero-beta-D-manno-Heptose 1-phosphate => ADP-D-glycero-beta-D-manno-heptose. ATP + D-glycero-beta-D-manno-Heptose 1-phosphate <=> Diphosphate + ADP-D-glycero-beta-D-manno-heptose (R05644, EC 2.7.7.70). Catalysed by D-beta-D-heptose 7-phosphate kinase / D-beta-D-heptose 1-phosphate adenosyltransferase: hldE.
(5) ADP-D-glycero-beta-D-manno-heptose <=> ADP-L-glycero-beta-D-manno-heptose (R05176, EC 5.1.3.20). Catalysed by ADP-L-glycero-D-manno-heptose 6-epimerase: rfaD (KGP17_26520).

## UDP-MurNAc biosynthesis, Fru-6P => UDP-MurNAc (module M00995, complete in this genome)
(1) D-Fructose 6-phosphate => D-Glucosamine 6-phosphate. L-Glutamine + D-Fructose 6-phosphate <=> L-Glutamate + D-Glucosamine 6-phosphate (R00768, EC 2.6.1.16). Catalysed by glutamine---fructose-6-phosphate transaminase (isomerizing): glmS (KGP17_27100).
(2) D-Glucosamine 6-phosphate => alpha-D-Glucosamine 1-phosphate. Reaction R02060.
(3) alpha-D-Glucosamine 1-phosphate => N-Acetyl-alpha-D-glucosamine 1-phosphate. Acetyl-CoA + alpha-D-Glucosamine 1-phosphate <=> CoA + N-Acetyl-alpha-D-glucosamine 1-phosphate (R05332, EC 2.3.1.157). Catalysed by bifunctional UDP-N-acetylglucosamine pyrophosphorylase / glucosamine-1-phosphate N-acetyltransferase: glmU (KGP17_27095).
(4) N-Acetyl-alpha-D-glucosamine 1-phosphate => UDP-N-acetyl-alpha-D-glucosamine. UTP + N-Acetyl-alpha-D-glucosamine 1-phosphate <=> Diphosphate + UDP-N-acetyl-alpha-D-glucosamine (R00416, EC 2.7.7.23). Catalysed by bifunctional UDP-N-acetylglucosamine pyrophosphorylase / glucosamine-1-phosphate N-acetyltransferase: glmU.
(5) UDP-N-acetyl-alpha-D-glucosamine => UDP-N-acetyl-3-(1-carboxyvinyl)-D-glucosamine. Phosphoenolpyruvate + UDP-N-acetyl-alpha-D-glucosamine <=> UDP-N-acetyl-3-(1-carboxyvinyl)-D-glucosamine + Orthophosphate (R00660, EC 2.5.1.7). Catalysed by UDP-N-acetylglucosamine 1-carboxyvinyltransferase: murA (KGP17_24135).
(6) UDP-N-acetyl-3-(1-carboxyvinyl)-D-glucosamine => UDP-N-acetylmuramate. Reaction R03191 or R03192.

## UDP-Glc biosynthesis, Glc => UDP-Glc (module M00549, complete in this genome)
(1) alpha-D-Glucose => alpha-D-Glucose 6-phosphate. ATP + alpha-D-Glucose <=> ADP + alpha-D-Glucose 6-phosphate (R01786, EC 2.7.1.2). Catalysed by glucokinase: glk (KGP17_18920).
(2) alpha-D-Glucose 6-phosphate => D-Glucose 1-phosphate. D-Glucose 1-phosphate <=> alpha-D-Glucose 6-phosphate (R00959, EC 5.4.2.2). Catalysed by phosphoglucomutase: pgm (KGP17_07410).
(3) D-Glucose 1-phosphate => UDP-glucose. UTP + D-Glucose 1-phosphate <=> Diphosphate + UDP-glucose (R00289, EC 2.7.7.9). Catalysed by UTP--glucose-1-phosphate uridylyltransferase: galU (KGP17_08950), galU (KGP17_08955).

## CMP-KDO biosynthesis, ribulose-5P => CMP-KDO (module M00063, complete in this genome)
(1) D-Ribulose 5-phosphate => D-Arabinose 5-phosphate. Reaction R01530.
(2) D-Arabinose 5-phosphate => 3-Deoxy-D-manno-octulosonate 8-phosphate. Reaction R03254.
(3) 3-Deoxy-D-manno-octulosonate 8-phosphate => 3-Deoxy-D-manno-octulosonate. 3-Deoxy-D-manno-octulosonate 8-phosphate + H2O <=> 3-Deoxy-D-manno-octulosonate + Orthophosphate (R03350, EC 3.1.3.45). Catalysed by 3-deoxy-D-manno-octulosonate 8-phosphate phosphatase (KDO 8-P phosphatase): kdsC (KGP17_24180).
(4) 3-Deoxy-D-manno-octulosonate => CMP-3-deoxy-D-manno-octulosonate. CTP + 3-Deoxy-D-manno-octulosonate <=> Diphosphate + CMP-3-deoxy-D-manno-octulosonate (R03351, EC 2.7.7.38). Catalysed by 3-deoxy-manno-octulosonate cytidylyltransferase (CMP-KDO synthetase): kdsB (KGP17_09625).

## GDP-DDmanHep biosynthesis, sedoheptulose-7P => GDP-DDmanHep (module M01028, partly present)
(1) Sedoheptulose 7-phosphate <=> D-glycero-alpha-D-manno-Heptose 7-phosphate (R09769, EC 5.3.1.28). Catalysed by D-sedoheptulose 7-phosphate isomerase: lpcA.
(2) D-glycero-alpha-D-manno-Heptose 7-phosphate => D-glycero-alpha-D-manno-Heptose 1,7-bisphosphate. Reaction R09770.
(3) D-glycero-alpha-D-manno-Heptose 1,7-bisphosphate => D-glycero-alpha-D-manno-Heptose 1-phosphate. D-glycero-alpha-D-manno-Heptose 1,7-bisphosphate + H2O <=> D-glycero-alpha-D-manno-Heptose 1-phosphate + Orthophosphate (R09771, EC 3.1.3.83). Catalysed by D-glycero-D-manno-heptose 1,7-bisphosphate phosphatase: gmhB.
(4) D-glycero-alpha-D-manno-Heptose 1-phosphate => GDP-D-glycero-alpha-D-manno-heptose. Reaction R09772.

## Further reactions
  dTDP-glucose => dTDP-4-oxo-6-deoxy-D-glucose. dTDP-glucose <=> dTDP-4-oxo-6-deoxy-D-glucose + H2O (R06513, EC 4.2.1.46). Catalysed by dTDP-glucose 4,6-dehydratase: rffG (KGP17_00815), rffG (KGP17_09015), rffG (KGP17_09040).
  1,6-Anhydro-N-acetyl-beta-muramate => N-Acetylmuramic acid 6-phosphate. ATP + 1,6-Anhydro-N-acetyl-beta-muramate + H2O <=> ADP + N-Acetylmuramic acid 6-phosphate (R12755, EC 2.7.1.170). Catalysed by anhydro-N-acetylmuramic acid kinase: anmK (KGP17_12185).
  alpha-D-Galactose => alpha-D-Galactose 1-phosphate. ATP + alpha-D-Galactose <=> ADP + alpha-D-Galactose 1-phosphate (R01092, EC 2.7.1.6). Catalysed by galactokinase: galK (KGP17_07685).
  UDP-N-acetyl-alpha-D-glucosamine <=> UDP-N-acetyl-D-mannosamine (R00420, EC 5.1.3.14). Catalysed by UDP-N-acetylglucosamine 2-epimerase (non-hydrolysing): wecB (KGP17_00805).
  UDP-glucose <=> UDP-alpha-D-galactose (R00291, EC 5.1.3.2). Catalysed by UDP-glucose 4-epimerase: galE (KGP17_09035).
  UDP-L-Ara4O => UDP-L-Ara4N. UDP-L-Ara4O + L-Glutamate <=> UDP-L-Ara4N + 2-Oxoglutarate (R07659, EC 2.6.1.87). Catalysed by UDP-4-amino-4-deoxy-L-arabinose-oxoglutarate aminotransferase: arnB (KGP17_11785).
  D-Glucose 1-phosphate => ADP-glucose. ATP + D-Glucose 1-phosphate <=> Diphosphate + ADP-glucose (R00948, EC 2.7.7.27). Catalysed by glucose-1-phosphate adenylyltransferase: glgC (KGP17_25705).
  D-Fructose => D-Fructose 6-phosphate. ATP + D-Fructose <=> ADP + D-Fructose 6-phosphate (R00760, EC 2.7.1.4). Catalysed by fructokinase: mak (KGP17_05925).

## Modules complete in this genome
  CMP-KDO biosynthesis, ribulose-5P => CMP-KDO (M00063)
  ADP-LDmanHep biosynthesis, sedoheptulose-7P => ADP-LDmanHep (M00064)
  UDP-Glc biosynthesis, Glc => UDP-Glc (M00549)
  Und-P-alpha-L-Ara4N biosynthesis, UDP-Glc => UDP-L-Ara4FN => Und-P-alpha-L-Ara4N (M00761)
  UDP-Gal biosynthesis, Gal => UDP-Gal (M00554)
  UDP-GlcNAc biosynthesis, prokaryotes, Fru-6P => UDP-GlcNAc (M00909)
  UDP-MurNAc biosynthesis, Fru-6P => UDP-MurNAc (M00995)
  UDP-ManNAcA biosynthesis, UDP-GlcNAc => UDP-ManNAcA (M01014)
